One subsystem of KBase model GCF_000144405.1, a genome-scale metabolic model of Prevotella melaninogenica ATCC 25845: 13 reactions and 13 genes.
The model file names no subsystems; reactions are grouped by the subsystem or pathway that their identifiers have in BiGG, VMH, KEGG or MetaCyc, so a group may be only a fragment of its pathway.

reaction | equation | compartment | EC | gene rule | PMID
Nicotinamide ribonucleotide phosphohydrolase | H2O + Nicotinamide ribonucleotide => Phosphate + N-Ribosylnicotinamide | cytosol | 3.1.3.5 | HMPREF0659_RS02980 and HMPREF0659_RS02020 and HMPREF0659_RS02025 | -
N-Ribosylnicotinamide:orthophosphate ribosyltransferase | Phosphate + N-Ribosylnicotinamide <=> H+ + Nicotinamide + Ribose 1-phosphate | cytosol | 2.4.2.1 | HMPREF0659_RS08290 and HMPREF0659_RS04205 | -
Nicotinamide amidohydrolase | H2O + Nicotinamide => NH3 + Niacin | cytosol | 3.5.1.19, 3.5.1.4 | HMPREF0659_RS02640 | -
Nicotinate D-ribonucleoside:orthophosphate ribosyltransferase | Phosphate + Nicotinate D-ribonucleoside <=> H+ + Niacin + Ribose 1-phosphate | cytosol | 2.4.2.1 | HMPREF0659_RS08290 and HMPREF0659_RS04205 | -
Nicotinate D-ribonucleotide:diphosphate phosphoribosyltransferase | PPi + Nicotinate ribonucleotide <=> PRPP + Niacin | cytosol | 2.4.2.11 | pncB | -
Nicotinate-nucleotide:pyrophosphate phosphoribosyltransferase (carboxylating) | H+ + PRPP + Quinolinate => CO2 + PPi + Nicotinate ribonucleotide | cytosol | 2.4.2.19 | nadC | -
Nicotinate D-ribonucleotide phosphohydrolase | H2O + Nicotinate ribonucleotide => Phosphate + Nicotinate D-ribonucleoside | cytosol | 3.1.3.5 | HMPREF0659_RS02980 and HMPREF0659_RS02020 and HMPREF0659_RS02025 | -
ATP:nicotinamide-nucleotide adenylyltransferase | ATP + Nicotinate ribonucleotide <=> PPi + Deamido-NAD | cytosol | 2.7.7.1, 2.7.7.18 | nadD | -
Deamido-NAD+:L-glutamine amido-ligase (AMP-forming) | H2O + ATP + L-Glutamine + Deamido-NAD => NAD + PPi + AMP + L-Glutamate + 2 H+ | cytosol | 6.3.5.1 | HMPREF0659_RS09185 | -
deamido-NAD+:ammonia ligase (AMP-forming) | ATP + NH3 + Deamido-NAD => NAD + PPi + AMP + 2 H+ | cytosol | 6.3.1.5, 6.3.5.1 | HMPREF0659_RS09185 | -
ATP:NAD+ 2'-phosphotransferase | ATP + NAD <=> NADP + ADP + H+ | cytosol | 2.7.1.23 | HMPREF0659_RS00750 | -
L-aspartate:oxygen oxidoreductase | O2 + L-Aspartate => H2O2 + H+ + Iminoaspartate | cytosol | 1.4.3.16 | nadB | -
glycerone phosphate:iminosuccinate alkyltransferase (cyclizing) | Glycerone-phosphate + Iminoaspartate => 2 H2O + Phosphate + Quinolinate | cytosol | 2.5.1.72 | nadA | -

Subsystem: Nicotinate and nicotinamide metabolism